A KEGG organism pathway
Organism: Capnocytophaga sp. oral taxon 902 (Prokaryotes > Bacteria > Bacteroidota > Capnocytophaga)
The steps and any description are KEGG's general ones. This genome's genes are matched to them by orthology.

## Reactions
  Nitric oxide => Nitrous oxide. 2 Nitric oxide + 2 Ferrocytochrome c + 2 H+ <=> Nitrous oxide + 2 Ferricytochrome c + H2O (R00294, EC 1.7.2.5). Catalysed by nitric oxide reductase subunit B: HW278_10080.
  Nitrite => Ammonia. Ammonia + 2 H2O + 6 Ferricytochrome c <=> Nitrite + 6 Ferrocytochrome c + 6 H+ (R05712, EC 1.7.2.2). Catalysed by nitrite reductase (cytochrome c-552): nrfA (HW278_07355); cytochrome c nitrite reductase small subunit: nrfH (HW278_07360).

This pathway is Nitrogen cycle - Capnocytophaga sp. oral taxon 902.
KEGG pathway capo01310
Class: Pathway map

This map is essentially the same as map00910 Nitrogen metabolism, but an emphasis here is how chemical compounds are transformed as a biogeochemical cycle and how different microorganisms are involved in specific transformation processes represented by KEGG module M numbers. They include: nitrogen fixation of converting atmospheric nitrogen to ammonia by diazotrophs, such as Rhizobium and Klebsiella, nitrification or oxidation of ammonia to nitrite and nitrate by denitrifying bacteria, such as Nitrosospira, denitrification or reduction of nitrate ultimately to molecular nitrogen by denitrifying bacteria, such as Pseudomonas, dissimilatory nitrate reduction from nitrate to ammonia by many bacteria including Enterobacteria, and annamox or anaerobic ammonium oxidation for conversion of nitrite and ammonium ion directly to molecular nitrogen by certain Planctomycetota. In the nitrogen cycle, eukaryotes are involved only in the energy-consuming assimilatory nitrate reduction. More details of organism groups responsible for each transformation step can be viewed from Taxonomy mapping.
